820.0 (lanl/friendlyNets): Transport
Organism: Bacteroides uniformis
73 reactions and 73 genes.
The model file names no subsystems; reactions are grouped by the subsystem or pathway that their identifiers have in BiGG, VMH, KEGG or MetaCyc, so a group may be only a fragment of its pathway.

reaction | equation | compartment | EC | gene rule | PMID
ADNt2r | H+ [extracellular space] + Adenosine [extracellular space] <-> Adenosine [cytosol] + H+ [cytosol] | several | - | WP_117959008.1 | -
Transport of dicarboxylates, extracellular | Fumarate [extracellular space] + H+ [extracellular space] <-> Fumarate [cytosol] + H+ [cytosol] | several | 2.A.56.-.- | WP_005837656.1 | -
Urea transport via facilitate diffusion | Urea [extracellular space] <-> Urea [cytosol] | several | - | WP_005835784.1 | -
hydrogenase (ubiquinone-8: 2 protons) (periplasm) | H2 [cytosol] + Ubiquinone-8 [cytosol] + 2 H+ [cytosol] -> Ubiquinol-8 [cytosol] + 2 H+ [extracellular space] | several | 1.18.99.1 | WP_008663125.1 | -
Transport of succinate, extracellular | Succinate [extracellular space] + H+ [extracellular space] <-> Succinate [cytosol] + H+ [cytosol] | several | 2.A.56.-.- | WP_005837656.1 | -
Lead (Pb+2) ABC transporter | Pb [cytosol] + H2O [cytosol] + ATP [cytosol] -> Pb [extracellular space] + ADP [cytosol] + Phosphate [cytosol] + H+ [cytosol] | several | - | WP_118273941.1 or WP_035448221.1 or WP_264379214.1 | -
deoxyuridine transport in via proton symport (periplasm) | Deoxyuridine [extracellular space] + H+ [extracellular space] <-> Deoxyuridine [cytosol] + H+ [cytosol] | several | - | WP_117959008.1 | -
phosphate ABC transporter permease protein | PPi [cytosol] + H+ [cytosol] -> PPi [extracellular space] + H+ [extracellular space] | several | - | QWU49_RS12055 [WP_005828041.1] or QWU49_RS18710 [WP_034522753.1] | -
Cadmium-translocating P-type ATPase | Cd2+ [cytosol] + H2O [cytosol] + ATP [cytosol] -> Cd2+ [extracellular space] + ADP [cytosol] + Phosphate [cytosol] + H+ [cytosol] | several | 3.6.3.3, 3.6.3.46, 3.A.3.-.- | WP_118273941.1 or WP_035448221.1 or WP_264379214.1 | -
Cob(1)alamin transport via ABC system (periplasm) | Cbl [extracellular space] + H2O [cytosol] + ATP [cytosol] -> Cbl [cytosol] + ADP [cytosol] + Phosphate [cytosol] + H+ [cytosol] | several | 3.6.3.33 | WP_264379070.1 or WP_117991274.1 or WP_217291296.1 or WP_098032408.1 or WP_034529853.1 or WP_008665021.1 | -
INSt2r | Inosine [extracellular space] + H+ [extracellular space] <-> H+ [cytosol] + Inosine [cytosol] | several | - | WP_117959008.1 | -
H2Ot5 | H2O [cytosol] -> H2O [extracellular space] | several | - | WP_022401890.1 | -
Transport of cytidine, extracellular | Cytidine [extracellular space] + H+ [extracellular space] <-> H+ [cytosol] + Cytidine [cytosol] | several | - | WP_117959008.1 | -
Transport of thymidine, extracellular | Thymidine [extracellular space] + H+ [extracellular space] <-> Thymidine [cytosol] + H+ [cytosol] | several | - | WP_117959008.1 | -
chromate transport out via proton antiport | chromate [cytosol] + H+ [extracellular space] <-> chromate [extracellular space] + H+ [cytosol] | several | 2.A.51.-.- | WP_217291460.1 or QWU49_RS13205 [WP_005825387.1] or QWU49_RS13210 [WP_005825383.1] or QWU49_RS10090 [WP_005826309.1] | -
Ammonia transport via diffusion | NH3 [extracellular space] <-> NH3 [cytosol] | several | - | WP_117689027.1 | -
potassium irreversible transport via proton symporter | K+ [extracellular space] + H+ [extracellular space] <-> K+ [cytosol] + H+ [cytosol] | several | 2.A.37.-.- | WP_005835221.1 or WP_022402331.1 | -
phosphate-transporting ATPase | Phosphate [extracellular space] + H2O [cytosol] + ATP [cytosol] -> ADP [cytosol] + 2 Phosphate [cytosol] + H+ [cytosol] | several | 3.6.3.27, 3.A.1.7.-, 7.3.2.1 | WP_009038248.1 or WP_044467405.1 or WP_005832296.1 or WP_117866938.1 or WP_151855557.1 or WP_022402321.1 or WP_022401248.1 | -
cytochrome oxidase bo3 (ubiquinol-8: 2.5 protons) | 0.5 O2 [cytosol] + 2.5 H+ [cytosol] + Ubiquinol-8 [cytosol] -> H2O [cytosol] + 2.5 H+ [extracellular space] + Ubiquinone-8 [cytosol] | several | - | QWU49_RS04175 [WP_005830923.1] or (QWU49_RS12175 [WP_005828073.1] and WP_008663125.1) | -
Transport of deoxyadenosine, extracellular | Deoxyadenosine [extracellular space] + H+ [extracellular space] <-> Deoxyadenosine [cytosol] + H+ [cytosol] | several | - | WP_117959008.1 | -
zinc transport via ABC system | Zn2+ [extracellular space] + H2O [cytosol] + ATP [cytosol] -> Zn2+ [cytosol] + ADP [cytosol] + Phosphate [cytosol] + H+ [cytosol] | several | 3.A.1.15.-, 7.2.2.s | WP_016272273.1 or WP_016274158.1 or WP_005834252.1 | -
Uridine permease | Uridine [extracellular space] + H+ [extracellular space] <-> H+ [cytosol] + Uridine [cytosol] | several | - | WP_117959008.1 | -
Transport of deoxycytidine, extracellular | Deoxycytidine [extracellular space] + H+ [extracellular space] <-> H+ [cytosol] + Deoxycytidine [cytosol] | several | - | WP_117959008.1 | -
Galactitol transport via PEP:Pyr PTS | Dulcose [extracellular space] + Phosphoenolpyruvate [cytosol] <-> Galactitol 1-phosphate [cytosol] + Pyruvate [cytosol] | several | - | QWU49_RS08190 [WP_005823931.1] | -
spermidine transport via ABC system | Spermidine [extracellular space] + H2O [cytosol] + ATP [cytosol] -> ADP [cytosol] + Phosphate [cytosol] + H+ [cytosol] + Spermidine [cytosol] | several | 3.6.3.31 | WP_008663130.1 or WP_264379298.1 or QWU49_RS12210 [WP_005828085.1] or WP_035457908.1 | -
D-xylose transport in via proton symport | Xylose [extracellular space] + H+ [extracellular space] <-> H+ [cytosol] + Xylose [cytosol] | several | - | WP_005835387.1 or xylE [WP_005825537.1] | -
deoxyguanosine transport in via proton symport (periplasm) | Deoxyguanosine [extracellular space] + H+ [extracellular space] <-> H+ [cytosol] + Deoxyguanosine [cytosol] | several | - | WP_117959008.1 | -
putrescine transport via ABC system | Putrescine [extracellular space] + H2O [cytosol] + ATP [cytosol] -> Putrescine [cytosol] + ADP [cytosol] + Phosphate [cytosol] + H+ [cytosol] | several | 3.6.3.31 | WP_008663130.1 or WP_264379298.1 or QWU49_RS12210 [WP_005828085.1] or WP_035457908.1 | -
D-glucuronate transport via proton symport, reversible | Glucuronate [extracellular space] + H+ [extracellular space] <-> Glucuronate [cytosol] + H+ [cytosol] | several | 2.A.1.14.- | WP_034523103.1 | -
NADH dehydrogenase (ubiquinone-8 & 3.5 protons) | NADH [cytosol] + 4.5 H+ [cytosol] + Ubiquinone-8 [cytosol] <-> NAD [cytosol] + 3.5 H+ [extracellular space] + Ubiquinol-8 [cytosol] | several | 1.6.5.3 | WP_117958593.1 and WP_118274389.1 and QWU49_RS08125 [WP_005823956.1] and nuoH [WP_009037156.1] and WP_117958593.1 and WP_118274385.1 and QWU49_RS08100 [WP_005823970.1] and nuoK [WP_005823972.1] and WP_005835210.1 and WP_005835213.1 and WP_118274387.1 | -
deoxyinosine transport in via proton symport (periplasm) | Deoxyinosine [extracellular space] + H+ [extracellular space] <-> Deoxyinosine [cytosol] + H+ [cytosol] | several | - | WP_117959008.1 | -
D-galacturonate transport via proton symport, reversible | D-Galacturonate [extracellular space] + H+ [extracellular space] <-> H+ [cytosol] + D-Galacturonate [cytosol] | several | 2.A.1.14.- | WP_034523103.1 | -
D-galactose transport in via proton symport | Galactose [extracellular space] + H+ [extracellular space] <-> H+ [cytosol] + Galactose [cytosol] | several | - | WP_057087781.1 | -
K(+)-importing ATPase | H2O [cytosol] + ATP [cytosol] + K+ [extracellular space] -> ADP [cytosol] + Phosphate [cytosol] + H+ [cytosol] + K+ [cytosol] | several | 3.6.3.10, 3.6.3.12, 7.2.2.d | kdpA [WP_009037805.1] or WP_005834858.1 or WP_264379014.1 | -
iron (II) transport via diffusion (extracellular to periplasm) | Fe2+ [cytosol] <-> Fe2+ [extracellular space] | several | - | WP_118274894.1 | -
Inorganic phosphate transporter | Phosphate [cytosol] + H+ [cytosol] -> Phosphate [extracellular space] + H+ [extracellular space] | several | 2.A.20.-.- | QWU49_RS12055 [WP_005828041.1] or QWU49_RS18710 [WP_034522753.1] | -
Proton sodium antiport | Na+ [extracellular space] + H+ [cytosol] <-> Na+ [cytosol] + H+ [extracellular space] | several | - | WP_016273307.1 or WP_022401080.1 or QWU49_RS15585 [WP_005827676.1] or WP_016273307.1 or WP_022401080.1 or QWU49_RS15585 [WP_005827676.1] or WP_008663230.1 | -
manganese transport in via proton symport | Mn2+ [extracellular space] + H+ [extracellular space] -> Mn2+ [cytosol] + H+ [cytosol] | several | 2.A.55.-.- | WP_057098092.1 | -
Guanosine ion-coupled transport | Guanosine [extracellular space] + H+ [extracellular space] <-> H+ [cytosol] + Guanosine [cytosol] | several | - | WP_117959008.1 | -
Nitrate reductase (Ubiquinol-8) (periplasm) | Nitrate [cytosol] + 2 H+ [cytosol] + Ubiquinol-8 [cytosol] -> H2O [cytosol] + 2 H+ [extracellular space] + Nitrite [cytosol] + Ubiquinone-8 [cytosol] | several | 1.7.99.4 | WP_217291578.1 | -
Nitrate reductase cytochrome-c type (2 protons translocated) | Cytochrome-C-red [cytosol] + 3 H+ [extracellular space] + Nitrate [cytosol] <-> Cytochrome-C-ox [cytosol] + H2O [cytosol] + Nitrite [cytosol] | several | - | WP_217291578.1 | -
Mercury (Hg+2) ABC transporter (periplasm) | Hg2+ [cytosol] + H2O [cytosol] + ATP [cytosol] -> Hg2+ [extracellular space] + ADP [cytosol] + Phosphate [cytosol] + H+ [cytosol] | several | - | WP_118273941.1 or WP_035448221.1 or WP_264379214.1 | -
D-malate transport in via proton symport | D-Malate [extracellular space] + H+ [extracellular space] <-> D-Malate [cytosol] + H+ [cytosol] | several | - | WP_005837656.1 | -
phosphate transport in/out via three Na+ symporter | Phosphate [extracellular space] + 3 Na+ [extracellular space] <-> Phosphate [cytosol] + 3 Na+ [cytosol] | several | 2.A.58.-.- | WP_005834507.1 | -
cytochrome oxidase bd (menaquinol-8: 2 protons) (periplasm) | 0.5 O2 [cytosol] + 2 H+ [cytosol] + Menaquinol 8 [cytosol] -> H2O [cytosol] + 2 H+ [extracellular space] + Menaquinone 8 [cytosol] | several | - | WP_008663125.1 or QWU49_RS04175 [WP_005830923.1] or QWU49_RS12175 [WP_005828073.1] | -
L-fucose transport via proton symport | L-Fucose [extracellular space] + H+ [extracellular space] <-> H+ [cytosol] + L-Fucose [cytosol] | several | - | WP_055288462.1 | -
sulfate transport in via proton symport | Sulfate [extracellular space] + H+ [extracellular space] <-> Sulfate [cytosol] + H+ [cytosol] | several | 2.A.53.-.- | QWU49_RS04725 [WP_005825218.1] | -
Vitamin ABC transport | Vitamin B12 [extracellular space] + H2O [cytosol] + ATP [cytosol] -> Vitamin B12 [cytosol] + ADP [cytosol] + Phosphate [cytosol] + H+ [cytosol] | several | - | WP_098032408.1 or WP_117991274.1 or WP_217291296.1 or WP_034529853.1 or WP_008665021.1 | -
Potassium uptake | K+ [extracellular space] <-> K+ [cytosol] | several | 1.A.1.-.- | WP_117866605.1 | -
L-rhamnose transport via proton symport | L-Rhamnose [extracellular space] + H+ [extracellular space] <-> H+ [cytosol] + L-Rhamnose [cytosol] | several | - | QWU49_RS02255 [WP_005825105.1] | -
L-lysine transport out via proton antiport reversible | L-Lysine [cytosol] + H+ [extracellular space] <-> L-Lysine [extracellular space] + H+ [cytosol] | several | - | QWU49_RS10110 [WP_005826316.1] | -
adenine transport in via proton symport | Adenine [extracellular space] + H+ [extracellular space] <-> H+ [cytosol] + Adenine [cytosol] | several | - | WP_117959008.1 | -
Adenosylcobalamin transport via ABC system (periplasm) | Calomide [extracellular space] + H2O [cytosol] + ATP [cytosol] -> ADP [cytosol] + Phosphate [cytosol] + H+ [cytosol] + Calomide [cytosol] | several | 3.6.3.33 | WP_034529853.1 or WP_008665021.1 or WP_117991274.1 or WP_217291296.1 or WP_098032408.1 | -
TRANS-RXN-213.ce | Oxalate [extracellular space] + Formate [cytosol] <-> Formate [extracellular space] + Oxalate [cytosol] | several | - | WP_005832845.1 | -
Mg2+-importing ATPase | Mg [extracellular space] + H2O [cytosol] + ATP [cytosol] -> Mg [cytosol] + ADP [cytosol] + Phosphate [cytosol] + H+ [cytosol] | several | 3.6.3.2, 7.2.2.m | - | -
ATP phosphohydrolase (ferric-ion-transporting) | fe3 [extracellular space] + H2O [cytosol] + ATP [cytosol] -> fe3 [cytosol] + ADP [cytosol] + Phosphate [cytosol] + H+ [cytosol] | several | 3.6.3.30, 7.2.2.e | - | -
O2 transport via diffusion | O2 [extracellular space] <-> O2 [cytosol] | several | - | - | -
Methanol diffusion | Methanol [extracellular space] <-> Methanol [cytosol] | several | - | - | -
CO2 transporter via diffusion | CO2 [extracellular space] <-> CO2 [cytosol] | several | - | - | -
calcium transport in/out via proton antiporter | Ca2+ [extracellular space] + H+ [cytosol] -> Ca2+ [cytosol] + H+ [extracellular space] | several | 2.A.19.-.- | - | -
Heme transport via ABC system | H2O [cytosol] + ATP [cytosol] + Heme [extracellular space] -> ADP [cytosol] + Phosphate [cytosol] + Heme [cytosol] + H+ [cytosol] | several | - | - | -
Thiamine transporter | H+ [extracellular space] + Thiamin [extracellular space] -> H+ [cytosol] + Thiamin [cytosol] | several | - | - | -
cobalt (Co+2) transport via diffusion (extracellular to periplasm) | Co2+ [extracellular space] -> Co2+ [cytosol] | several | - | - | -
Biotin ABC transporter | H2O [cytosol] + ATP [cytosol] + BIOT [extracellular space] -> ADP [cytosol] + Phosphate [cytosol] + H+ [cytosol] + BIOT [cytosol] | several | - | - | -
1,2 diacylglycerol transport via flipping (periplasm to cytoplasm, n-C18:0) | 1,2-Diacyl-sn-glycerol dioctadecanoyl [extracellular space] -> 1,2-Diacyl-sn-glycerol dioctadecanoyl [cytosol] | several | - | - | -
Reduced glutathione via ABC system (periplasm) | H2O [cytosol] + ATP [cytosol] + GSH [extracellular space] -> ADP [cytosol] + Phosphate [cytosol] + GSH [cytosol] + H+ [cytosol] | several | 7.4.2.i | - | -
ATP phosphohydrolase (disaccharide-importing) | H2O [cytosol] + ATP [cytosol] + Chitobiose [extracellular space] -> ADP [cytosol] + Phosphate [cytosol] + H+ [cytosol] + Chitobiose [cytosol] | several | 3.6.3.18 | - | -
magnesium (Mg+2) transport in/out via proton antiport (periplasm) | 2 H+ [cytosol] + Mg [extracellular space] -> 2 H+ [extracellular space] + Mg [cytosol] | several | - | - | -
TRANS-RXNBWI-115525 | H+ [cytosol] + fe3 [extracellular space] -> H+ [extracellular space] + fe3 [cytosol] | several | - | - | -
Copper transport via ABC system | Cu2+ [extracellular space] + H2O [cytosol] + ATP [cytosol] -> Cu2+ [cytosol] + ADP [cytosol] + Phosphate [cytosol] + H+ [cytosol] | several | - | WP_118273941.1 or WP_035448221.1 or WP_264379214.1 | -
Copper-transporting ATPase | H2O [cytosol] + ATP [cytosol] + Cu2+ [cytosol] -> ADP [cytosol] + Phosphate [cytosol] + Cu2+ [extracellular space] + H+ [cytosol] | several | 3.6.3.-, 3.6.3.4, 3.A.3.-.- | WP_118273941.1 or WP_035448221.1 or WP_264379214.1 | -
chloride (Cl-1) transport via diffusion (extracellular to periplasm) | Cl- [cytosol] <-> Cl- [extracellular space] | several | - | QWU49_RS00640 [WP_005830052.1] or QWU49_RS00640 [WP_005830052.1] | -
Chloride/proton antiport | H+ [cytosol] + 2 Cl- [extracellular space] <-> H+ [extracellular space] + 2 Cl- [cytosol] | several | - | WP_034522702.1 | -

Genes: WP_117959008.1, WP_005837656.1, WP_005835784.1, WP_008663125.1, WP_118273941.1, WP_035448221.1, WP_264379214.1, QWU49_RS12055, QWU49_RS18710, WP_264379070.1, WP_117991274.1, WP_217291296.1, WP_098032408.1, WP_034529853.1, WP_008665021.1, WP_022401890.1, WP_217291460.1, QWU49_RS13205, QWU49_RS13210, QWU49_RS10090, WP_117689027.1, WP_005835221.1, WP_022402331.1, WP_009038248.1, WP_044467405.1, WP_005832296.1, WP_117866938.1, WP_151855557.1, WP_022402321.1, WP_022401248.1, QWU49_RS04175, QWU49_RS12175, WP_016272273.1, WP_016274158.1, WP_005834252.1, QWU49_RS08190, WP_008663130.1, WP_264379298.1, QWU49_RS12210, WP_035457908.1, WP_005835387.1, xylE, WP_034523103.1, WP_117958593.1, WP_118274389.1, QWU49_RS08125, nuoH, WP_118274385.1, QWU49_RS08100, nuoK, WP_005835210.1, WP_005835213.1, WP_118274387.1, WP_057087781.1, kdpA, WP_005834858.1, WP_264379014.1, WP_118274894.1, WP_016273307.1, WP_022401080.1, QWU49_RS15585, WP_008663230.1, WP_057098092.1, WP_217291578.1, QWU49_RS00640, WP_005834507.1, WP_055288462.1, QWU49_RS04725, WP_117866605.1, QWU49_RS02255, QWU49_RS10110, WP_034522702.1, WP_005832845.1